Unassigned in Pseudomonas stutzeri ATCC 14405 CCUG 16156
Subsystem of AGORA2 Pseudomonas stutzeri ATCC 14405 CCUG 16156, a genome-scale metabolic model of Pseudomonas stutzeri ATCC 14405 CCUG 16156, version 2.01. It holds 6 reactions and 6 genes.
Reactions are grouped by the subsystem they have in other AGORA2 strains.

1. Oxaloacetate Decarboxylase, EC 1.1.1.38, 1.1.1.40, 4.1.1.-, 4.1.1.3
   H+ + Oxaloacetate -> CO2 + Pyruvate  (cytoplasm)
   Genes: PSTZOBELL_RS18340 or PSTZOBELL_RS18345

2. Propanoate:CoA ligase (AMP-forming) irreversible
   ATP + H+ + Propionate -> Propinol adenylate + Diphosphate  (cytoplasm)
   Genes: PSTZOBELL_RS19525

3. Propinol Adenylate:Coa Ligase (AMP-Forming) Ec:6.2.1.17 Ec:6.2.1.1
   Propinol adenylate + CoA <-> AMP + H+ + Propanoyl-CoA  (cytoplasm)
   Genes: PSTZOBELL_RS19525

4. ATP:(R)-Glycerate 3-Phosphotransferase Ec:2.7.1.31
   ATP + D-glycerate -> 3-Phospho-D-glycerate + ADP + H+  (cytoplasm)
   Genes: PSTZOBELL_RS17775

5. Isocitrate:NADP+ Oxidoreductase (Decarboxylating) Ec:1.1.1.42
   Isocitrate + NADP+ <-> oxalatosuccinate(3-) + H+ + NADPH  (cytoplasm)
   Genes: PSTZOBELL_RS08315 or PSTZOBELL_RS08310

6. Oxalosuccinate:NADP+ Oxidoreductase (Decarboxylating) Ec:1.1.1.42
   oxalatosuccinate(3-) + H+ -> 2-Oxoglutarate + CO2  (cytoplasm)
   Genes: PSTZOBELL_RS08315 or PSTZOBELL_RS08310